One subsystem of 273121.8 (emmamglass/PATHGENN), a genome-scale metabolic model of Wolinella succinogenes DSM 1740: 10 reactions and 24 genes.
The model file names no subsystems; reactions are grouped by the subsystem or pathway that their identifiers have in BiGG, VMH, KEGG or MetaCyc, so a group may be only a fragment of its pathway.
The model names genes by KEGG entries, such as wsu:WS0830. These are probably homologs, not this organism's own genes.

reaction | equation | compartment | EC | gene rule | PMID
Complex_II | Succinate + Q <-> Fumarate + QH2 | cytosol | 1.3.5.1 | wsu:WS0830 or wsu:WS0831 or wsu:WS0832 or hty:BN2458_PEG1071 or wsu:WS1399 or wsu:WS1922 or wsu:WS1920 or wsu:WS0829 or spl:Spea_0340 or nis:NIS_0689 or wsu:WS1921 | -
Fumarate Hydratase | L-Malate <-> H2O + Fumarate | cytosol | 4.2.1.2 | wsu:WS1767 or ccv:CCV52592_0433 or wsu:WS1766 | -
Succinate Thiokinase | ATP + CoA + Succinate <-> Succinyl-CoA + ADP + Phosphate | cytosol | 6.2.1.5 | wsu:WS1065 or wsu:WS1066 | -
Pyruvic Carboxylase | ATP + Pyruvate + H2CO3 -> ADP + Phosphate + Oxaloacetate + H+ | cytosol | 6.4.1.1 | wsu:WS1289 or wsu:WS0565 | -
Citrate Synthase | Acetyl-CoA + Oxaloacetate + H2O -> CoA + Citrate + H+ | cytosol | 2.3.3.1, 2.3.3.16, 2.3.3.3 | tav:G4V39_07690 or wsu:WS1453 | -
Aconitate Hydratase | Citrate <-> H2O + cis-Aconitate | cytosol | 4.2.1.3, 4.2.1.4 | wsu:WS1187 | -
Aconitate Hydratase, Cytoplasmic, Putative / Citrate Hydro-Lyase/Aconitase, Putative | H2O + cis-Aconitate <-> Isocitrate | cytosol | 4.2.1.3 | wsu:WS1187 | -
Isocitrate:Nadp+ Oxidoreductase | Isocitrate + NADP <-> NADPH + H+ + Oxalosuccinate | cytosol | 1.1.1.42 | cag:Cagg_1050 or wsu:WS1454 | -
IDH (ambiguous) | Oxalosuccinate + H+ -> CO2 + 2-Oxoglutarate | cytosol | 1.1.1.42, 4.1.1.- | cag:Cagg_1050 or wsu:WS1454 | -
Malate Dehydrogenase (Nad) | NAD + L-Malate <-> NADH + Oxaloacetate + H+ | cytosol | 1.1.1.299, 1.1.1.37 | wsu:WS1064 | -

Subsystem: Citrate cycle (TCA cycle)